One subsystem of Path2Models BMID000000141006, a genome-scale metabolic model of Escherichia coli O157:H7 str. EDL933: 3 reactions and 3 genes.
The model assigns no subsystems; reactions are grouped by the KEGG pathway of their KEGG reaction, so a group may be only a fragment of its pathway. Arrows are two-way because the pipeline did not curate directions.

1. L-Valine:2-oxoglutarate aminotransferase, EC 2.6.1.42, 2.6.1.6
   3-methyl-2-oxobutanoate + L-glutamate <=> L-valine zwitterion + 2-oxoglutarate  (intracellular)
   Genes: Z5281 or Z3551 or Z4997

2. L-Isoleucine:2-oxoglutarate aminotransferase, EC 2.6.1.42, 2.6.1.67
   2-oxoglutarate + L-isoleucine zwitterion <=> (S)-3-methyl-2-oxovalerate + L-glutamate  (intracellular)
   Genes: Z5281

3. L-Leucine:2-oxoglutarate aminotransferase, EC 2.6.1.42, 2.6.1.6, 2.6.1.67
   4-methyl-2-oxopentanoate + L-glutamate <=> L-leucine zwitterion + 2-oxoglutarate  (intracellular)
   Genes: Z5281

Genes: Z5281, Z3551, Z4997

Subsystem: Glucosinolate biosynthesis